One subsystem of Model Exported from COBRA Toolbox (emilpaulitz/PCM), a genome-scale metabolic model of an organism or community that the file does not name: 3 reactions and 1 gene.

1. L-Leucine:2-oxoglutarate aminotransferase, EC 2.6.1.42
   alpha-Ketoglutarate, 2-Oxoglutarate + L-Leucine <-> Glutamate + 4-Methyl-2-oxopentanoate  (chloroplast)
   Genes: ATAre_6_3G44950
   Rhea 18321, 18322; KEGG R01090; MetaNetX MNXR192685

2. L-Valine:2-oxoglutarate aminotransferase, EC 2.6.1.42
   alpha-Ketoglutarate, 2-Oxoglutarate + L-Valine <-> Glutamate + 3-Methyl-2-oxobutanoate  (chloroplast)
   Genes: ATAre_6_3G44950
   Rhea 24813, 24814; KEGG R01214; MetaNetX MNXR96230

3. L-Isoleucine:2-oxoglutarate aminotransferase, EC 2.6.1.42
   alpha-Ketoglutarate, 2-Oxoglutarate + H+, proton + L-Isoleucine <-> Glutamate + (S)-3-Methyl-2-oxopentanoic acid  (chloroplast)
   Genes: ATAre_6_3G44950
   Rhea 24801, 24802; KEGG R02199; MetaNetX MNXR198610

Subsystem: Valine, leucine and isoleucine degradation